Pantoea.dispersa_10_model (LanCong07/maize): Transport
Organism: Pantoea dispersa
41 reactions and 5 genes.
The model file names no subsystems; reactions are grouped by the subsystem or pathway that their identifiers have in BiGG, VMH, KEGG or MetaCyc, so a group may be only a fragment of its pathway.

reaction | equation | compartment | EC | gene rule | PMID
6 Phospho D gluconate transport inout via proton symport | 6-Phospho-D-gluconate [extracellular space] + H+ [extracellular space] <=> 6-Phospho-D-gluconate [cytosol] + H+ [cytosol] | several | - | - | -
N acetyl D mannosamine proton symport | N-Acetyl-D-mannosamine [extracellular space] + H+ [extracellular space] => N-Acetyl-D-mannosamine [cytosol] + H+ [cytosol] | several | - | - | -
Acetate reversible transport via proton symport | Acetate [cytosol] + H+ [extracellular space] => Acetate [extracellular space] + H+ [cytosol] | several | - | - | -
AMP transport inout via proton symport | AMP [extracellular space] + H+ [extracellular space] => AMP [cytosol] + H+ [cytosol] | several | - | - | -
L asparagine reversible transport via proton symport | L-Asparagine [extracellular space] + H+ [extracellular space] => L-Asparagine [cytosol] + H+ [cytosol] | several | - | - | -
Citrate transport in via Ca complex | Calcium [extracellular space] + Citrate [extracellular space] + H+ [extracellular space] => Calcium [cytosol] + Citrate [cytosol] + H+ [cytosol] | several | - | - | -
CMP transport inout via proton symport | CMP [extracellular space] + H+ [extracellular space] => CMP [cytosol] + H+ [cytosol] | several | - | - | -
Copper transport via ABC system | ATP [cytosol] + Copper [extracellular space] + H2O [cytosol] => ADP [cytosol] + Copper [cytosol] + H+ [cytosol] + Phosphate [cytosol] | several | 3.6.3.4 | - | -
DTMP transport inout via proton symport | DTMP [extracellular space] + H+ [extracellular space] => DTMP [cytosol] + H+ [cytosol] | several | - | - | -
Ethanol transport out via proton antiport | Ethanol [cytosol] + H+ [extracellular space] => Ethanol [extracellular space] + H+ [cytosol] | several | - | - | -
Iron  III  dicitrate transport via ABC system | ATP [cytosol] + 2 Citrate [extracellular space] + Iron (Fe3+) [extracellular space] + H2O [cytosol] => ADP [cytosol] + 2 Citrate [cytosol] + Iron (Fe3+) [cytosol] + H+ [cytosol] + Phosphate [cytosol] | several | - | bin2_SPAdes_re_assembly_contigs_fa_28 | -
Folate transport via proton simport | Folate [extracellular space] + H+ [extracellular space] => Folate [cytosol] + H+ [cytosol] | several | - | - | -
Glucose 1 phosphate transport via phosphate antiport | D-Glucose 1-phosphate [extracellular space] + 2 Phosphate [cytosol] => D-Glucose 1-phosphate [cytosol] + 2 Phosphate [extracellular space] | several | - | - | -
D-galactonate transport via proton symport, reversible | D-Galactonate [extracellular space] + H+ [extracellular space] => D-Galactonate [cytosol] + H+ [cytosol] | several | - | bin2_SPAdes_re_assembly_contigs_fa_34 | -
L-glutamine transport via ABC system | ATP [cytosol] + L-Glutamine [extracellular space] + H2O [cytosol] => ADP [cytosol] + L-Glutamine [cytosol] + H+ [cytosol] + Phosphate [cytosol] | several | 3.6.3.21 | - | -
GMP transport inout via proton symport | GMP [extracellular space] + H+ [extracellular space] => GMP [cytosol] + H+ [cytosol] | several | - | - | -
Glutathione transport | ATP [cytosol] + Reduced glutathione [extracellular space] + H2O [cytosol] => ADP [cytosol] + Reduced glutathione [cytosol] + H+ [cytosol] + Phosphate [cytosol] | several | - | bin2_SPAdes_re_assembly_contigs_fa_39 | -
Bicarbonate transport via ABC | ATP [cytosol] + H2O [cytosol] + Bicarbonate [extracellular space] => ADP [cytosol] + H+ [cytosol] + Bicarbonate [cytosol] + Phosphate [cytosol] | several | - | - | -
L histidine reversible transport via proton symport | H+ [extracellular space] + L-Histidine [extracellular space] => H+ [cytosol] + L-Histidine [cytosol] | several | - | - | -
L isoleucine reversible transport via proton symport | H+ [extracellular space] + L-Isoleucine [extracellular space] => H+ [cytosol] + L-Isoleucine [cytosol] | several | - | - | -
L leucine reversible transport via proton symport | H+ [extracellular space] + L-Leucine [extracellular space] => H+ [cytosol] + L-Leucine [cytosol] | several | - | - | -
Maltotriose transport via ABC system | ATP [cytosol] + H2O [cytosol] + Maltotriose [extracellular space] => ADP [cytosol] + H+ [cytosol] + Maltotriose [cytosol] + Phosphate [cytosol] | several | 3.6.3 | - | -
L-Methionine S-oxide transport via ABC system | ATP [cytosol] + H2O [cytosol] + L-Methionine Sulfoxide [extracellular space] => ADP [cytosol] + H+ [cytosol] + L-Methionine Sulfoxide [cytosol] + Phosphate [cytosol] | several | - | - | -
Manganese transport in via proton symport | H+ [extracellular space] + Manganese [extracellular space] => H+ [cytosol] + Manganese [cytosol] | several | - | - | -
Octadecanoate transport via proton symport | H+ [extracellular space] + Octadecanoate (n-C18:0) [extracellular space] => H+ [cytosol] + Octadecanoate (n-C18:0) [cytosol] | several | - | - | -
PACt2r | H+ [extracellular space] + Phenylacetic acid [extracellular space] => H+ [cytosol] + Phenylacetic acid [cytosol] | several | - | - | -
L phenylalanine reversible transport via proton symport | H+ [extracellular space] + L-Phenylalanine [extracellular space] => H+ [cytosol] + L-Phenylalanine [cytosol] | several | - | - | -
Riboflavin transport in via proton symport | H+ [extracellular space] + Riboflavin C17H20N4O6 [extracellular space] => H+ [cytosol] + Riboflavin C17H20N4O6 [cytosol] | several | - | - | -
L serine reversible transport via proton symport | H+ [extracellular space] + L-Serine [extracellular space] => H+ [cytosol] + L-Serine [cytosol] | several | - | - | -
Sulfate transport in via proton symport | H+ [extracellular space] + Sulfate [extracellular space] => H+ [cytosol] + Sulfate [cytosol] | several | - | bin2_SPAdes_re_assembly_contigs_fa_61 | -
L threonine reversible transport via proton symport | H+ [extracellular space] + L-Threonine [extracellular space] => H+ [cytosol] + L-Threonine [cytosol] | several | - | - | -
L tryptophan reversible transport via proton symport | H+ [extracellular space] + L-Tryptophan [extracellular space] => H+ [cytosol] + L-Tryptophan [cytosol] | several | - | - | -
L tyrosine reversible transport via proton symport | H+ [extracellular space] + L-Tyrosine [extracellular space] => H+ [cytosol] + L-Tyrosine [cytosol] | several | - | - | -
L valine reversible transport via proton symport | H+ [extracellular space] + L-Valine [extracellular space] => H+ [cytosol] + L-Valine [cytosol] | several | - | - | -
D-ribose transport via ABC system | ATP [cytosol] + H2O [cytosol] + D-Ribose [extracellular space] => ADP [cytosol] + H+ [cytosol] + Phosphate [cytosol] + D-Ribose [cytosol] | several | 3.6.3.17 | bin2_SPAdes_re_assembly_contigs_fa_68 | -
D ribose transport out via ABC system | ATP [cytosol] + H2O [cytosol] + D-Ribose [cytosol] => ADP [cytosol] + H+ [cytosol] + Phosphate [cytosol] + D-Ribose [extracellular space] | several | - | bin2_SPAdes_re_assembly_contigs_fa_68 | -
Boundary reactions, extracellular space, both ways: Coenzyme A; Chloride.
Boundary reactions, cytosol, both ways: Co2+; Indole 3 acetaldehyde.
Boundary reactions, extracellular space, leaves the system: Trithionate.

Genes: bin2_SPAdes_re_assembly_contigs_fa_28, bin2_SPAdes_re_assembly_contigs_fa_34, bin2_SPAdes_re_assembly_contigs_fa_39, bin2_SPAdes_re_assembly_contigs_fa_68, bin2_SPAdes_re_assembly_contigs_fa_61